# Pentose and glucuronate interconversions - Escherichia coli clone D i2
KEGG pathway eld00040
Organism: Escherichia coli clone D i2 (Prokaryotes > Bacteria > Enterobacteria > Escherichia)
Projected from a reference pathway through KEGG orthologs, so not all of it need apply to this organism.
Class: Metabolism > Carbohydrate metabolism

[Glucuronate degradation, glucuronate => pyruvate + glyceraldehyde-3P (module M00061, complete in this genome)]
1) D-Glucuronate <=> D-Fructuronate (R01482, EC 5.3.1.12). Catalysed by glucuronate isomerase: uxaC (i02_3541).
2) D-Fructuronate <=> D-Mannonate. D-Mannonate + NAD+ <=> D-Fructuronate + NADH + H+ (R02454, EC 1.1.1.57). Catalysed by fructuronate reductase: i02_1791, uxuB (i02_4920).
3) D-Mannonate <=> 2-Dehydro-3-deoxy-D-gluconate. D-Mannonate <=> 2-Dehydro-3-deoxy-D-gluconate + H2O (R05606, EC 4.2.1.8). Catalysed by mannonate dehydratase: uxuA (i02_4919); mannonate dehydratase: rspA (i02_1794), i02_4511.
4) 2-Dehydro-3-deoxy-D-gluconate <=> 2-Dehydro-3-deoxy-6-phospho-D-gluconate. ATP + 2-Dehydro-3-deoxy-D-gluconate <=> ADP + 2-Dehydro-3-deoxy-6-phospho-D-gluconate (R01541, EC 2.7.1.45). Catalysed by 2-dehydro-3-deoxygluconokinase: kdgK (i02_4007).
5) 2-Dehydro-3-deoxy-6-phospho-D-gluconate <=> Pyruvate + D-Glyceraldehyde 3-phosphate. 2-Dehydro-3-deoxy-6-phospho-D-gluconate <=> D-Glyceraldehyde 3-phosphate + Pyruvate (R05605, EC 4.1.2.14). Catalysed by 2-dehydro-3-deoxyphosphogluconate aldolase / (4S)-4-hydroxy-2-oxoglutarate aldolase: eda (i02_2079).

[Galacturonate degradation, bacteria, galacturonate => pyruvate + glyceraldehyde-3P (module M00631, complete in this genome)]
1) D-Galacturonate <=> D-Tagaturonate (R01983, EC 5.3.1.12). Catalysed by glucuronate isomerase: uxaC.
2) D-Tagaturonate => D-Altronate. D-Altronate + NAD+ <=> D-Tagaturonate + NADH + H+ (R02555, EC 1.1.1.58). Catalysed by tagaturonate reductase: uxaB (i02_1765).
3) D-Altronate => 2-Dehydro-3-deoxy-D-gluconate. D-Altronate <=> 2-Dehydro-3-deoxy-D-gluconate + H2O (R01540, EC 4.2.1.7). Catalysed by altronate hydrolase: uxaA (i02_3540).
4) 2-Dehydro-3-deoxy-D-gluconate <=> 2-Dehydro-3-deoxy-6-phospho-D-gluconate. Reaction R01541 (kdgK), as in step 4 of module M00061.
5) 2-Dehydro-3-deoxy-6-phospho-D-gluconate <=> Pyruvate + D-Glyceraldehyde 3-phosphate. Reaction R05605 (eda), as in step 5 of module M00061.

[Further reactions]
  UDP-glucose <=> UDP-glucuronate. UDP-glucose + H2O + 2 NAD+ <=> UDP-glucuronate + 2 NADH + 2 H+ (R00286, EC 1.1.1.22). Catalysed by UDPglucose 6-dehydrogenase: ugd (i02_2355), kfiD (i02_3373a).
  beta-D-Glucuronoside => D-Glucuronate. H2O + beta-D-Glucuronoside <=> D-Glucuronate + Alcohol (R01478, EC 3.2.1.31). Catalysed by beta-glucuronidase: uidA (i02_1829).
  Xylitol <=> D-Xylulose. Xylitol + NAD+ <=> D-Xylulose + NADH + H+ (R01896, EC 1.1.1.14). Catalysed by L-iditol 2-dehydrogenase: ydjJ (i02_1997).
  D-Xylulose <=> D-Xylulose 5-phosphate. ATP + D-Xylulose <=> ADP + D-Xylulose 5-phosphate (R01639, EC 2.7.1.17). Catalysed by xylulokinase: xylB (i02_4051).
  Pectin => Pectate. Pectin + n H2O <=> n Methanol + Pectate (R02362, EC 3.1.1.11). Catalysed by pectinesterase: ybhC (i02_0816).
  D-Glucose 1-phosphate => UDP-glucose. UTP + D-Glucose 1-phosphate <=> Diphosphate + UDP-glucose (R00289, EC 2.7.7.9). Catalysed by UTP--glucose-1-phosphate uridylyltransferase: galU (i02_1531), galF (i02_2366).
  L-Gulonate <=> D-Fructuronate. L-Gulonate + NAD+ <=> D-Fructuronate + NADH + H+ (R10848, EC 1.1.1.380). Catalysed by L-gulonate 5-dehydrogenase: rspB (i02_1793).
  3-Dehydro-L-gulonate <=> (4R,5S)-4,5,6-Trihydroxy-2,3-dioxohexanoate. 3-Dehydro-L-gulonate + NAD+ <=> (4R,5S)-4,5,6-Trihydroxy-2,3-dioxohexanoate + NADH + H+ (R02637, EC 1.1.1.130). Catalysed by 3-dehydro-L-gulonate 2-dehydrogenase: yiaK (i02_4063).
  3-Dehydro-L-gulonate <=> (4R,5S)-4,5,6-Trihydroxy-2,3-dioxohexanoate. 3-Dehydro-L-gulonate + NADP+ <=> (4R,5S)-4,5,6-Trihydroxy-2,3-dioxohexanoate + NADPH + H+ (R02639, EC 1.1.1.130). Catalysed by 3-dehydro-L-gulonate 2-dehydrogenase: yiaK.
  3-Dehydro-L-gulonate => 3-Dehydro-L-gulonate 6-phosphate. 3-Dehydro-L-gulonate + ATP <=> 3-Dehydro-L-gulonate 6-phosphate + ADP (R07127, EC 2.7.1.53). Catalysed by L-xylulokinase: lyxK (i02_4069).
  3-Dehydro-L-gulonate 6-phosphate => L-Xylulose 5-phosphate. 3-Dehydro-L-gulonate 6-phosphate + H+ <=> L-Xylulose 5-phosphate + CO2 (R07125, EC 4.1.1.85). Catalysed by 3-dehydro-L-gulonate-6-phosphate decarboxylase: sgbH (i02_4070), ulaD (i02_4788).
  L-Xylulose <=> L-Xylulose 5-phosphate. ATP + L-Xylulose <=> ADP + L-Xylulose 5-phosphate (R01901, EC 2.7.1.53). Catalysed by L-xylulokinase: lyxK.
  L-Xylulose <=> L-Xylulose 1-phosphate. ATP + L-Xylulose <=> ADP + L-Xylulose 1-phosphate (R01902, EC 2.7.1.5). Catalysed by rhamnulokinase: rhaB (i02_4447).
  L-Xylulose 1-phosphate <=> Glycerone phosphate + Glycolaldehyde (R01785, EC 4.1.2.19). Catalysed by rhamnulose-1-phosphate aldolase: rhaD (i02_4445).
  D-Xylose <=> D-Xylulose (R01432, EC 5.3.1.5). Catalysed by xylose isomerase: xylA (i02_4052).
  D-Xylulose <=> D-Lyxose (R01898, EC 5.3.1.15). Catalysed by D-lyxose ketol-isomerase: i02_4143.
  Pectate => 4-(4-Deoxy-alpha-D-gluc-4-enuronosyl)-D-galacturonate. Pectate <=> 4-(4-Deoxy-alpha-D-gluc-4-enuronosyl)-D-galacturonate + Pectate (R02361, EC 4.2.2.9). Catalysed by pectate disaccharide-lyase: i02_0311.
  4-(4-Deoxy-alpha-D-gluc-4-enuronosyl)-D-galacturonate => 5-Dehydro-4-deoxy-D-glucuronate. 4-(4-Deoxy-alpha-D-gluc-4-enuronosyl)-D-galacturonate <=> 2 5-Dehydro-4-deoxy-D-glucuronate (R04382, EC 4.2.2.6). Catalysed by oligogalacturonide lyase: i02_0308.
  5-Dehydro-4-deoxy-D-glucuronate <=> (4S)-4,6-Dihydroxy-2,5-dioxohexanoate (R04383, EC 5.3.1.17). Catalysed by 4-deoxy-L-threo-5-hexosulose-uronate ketol-isomerase: kduI (i02_3159).
  Digalacturonate => 4-Deoxy-L-threo-hex-4-enopyranuronate. Digalacturonate <=> 4-Deoxy-L-threo-hex-4-enopyranuronate + D-Galacturonate (R13198, EC 4.2.2.6). Catalysed by oligogalacturonide lyase: i02_0308.
  2-Dehydro-3-deoxy-D-gluconate <=> (4S)-4,6-Dihydroxy-2,5-dioxohexanoate. 2-Dehydro-3-deoxy-D-gluconate + NAD+ <=> (4S)-4,6-Dihydroxy-2,5-dioxohexanoate + NADH + H+ (R01542, EC 1.1.1.127). Catalysed by 2-dehydro-3-deoxy-D-gluconate 5-dehydrogenase: kduD (i02_3158).
  D-Ribulose 5-phosphate <=> D-Xylulose 5-phosphate (R01529, EC 5.1.3.1). Catalysed by ribulose-phosphate 3-epimerase: rpe (i02_3828).
  D-Arabinose <=> D-Ribulose (R01577, EC 5.3.1.3). Catalysed by L-fucose/D-arabinose isomerase: fucI (i02_3095).
  D-Ribulose <=> D-Ribulose 5-phosphate. ATP + D-Ribulose <=> ADP + D-Ribulose 5-phosphate (R01526, EC 2.7.1.16). Catalysed by L-ribulokinase: araB (i02_0065).
  D-Ribulose => D-Ribulose 1-phosphate. ATP + D-Ribulose <=> ADP + D-Ribulose 1-phosphate (R12695, EC 2.7.1.51). Catalysed by L-fuculokinase: fucK (i02_3096).
  D-Ribulose 1-phosphate <=> Glycerone phosphate + Glycolaldehyde (R12696, EC 4.1.2.17). Catalysed by L-fuculose-phosphate aldolase: fucA (i02_3092).
  L-Arabinose <=> L-Ribulose (R01761, EC 5.3.1.4). Catalysed by L-arabinose isomerase: araA (i02_0064).
  L-Ribulose <=> L-Ribulose 5-phosphate. ATP + L-Ribulose <=> ADP + L-Ribulose 5-phosphate (R02439, EC 2.7.1.16). Catalysed by L-ribulokinase: araB.
  L-Ribulose 5-phosphate <=> L-Xylulose 5-phosphate (R03244, EC 5.1.3.22). Catalysed by L-ribulose-5-phosphate 3-epimerase: sgbU (i02_4071), sgaU (i02_4789).
  L-Ribulose 5-phosphate <=> D-Xylulose 5-phosphate (R05850, EC 5.1.3.4). Catalysed by L-ribulose-5-phosphate 4-epimerase: araD (i02_0063), sgbE (i02_4072), sgaE (i02_4790).

[Modules complete in this genome]
  Glucuronate degradation, glucuronate => pyruvate + glyceraldehyde-3P (M00061)
  Galacturonate degradation, bacteria, galacturonate => pyruvate + glyceraldehyde-3P (M00631)
